Valine, leucine and isoleucine biosynthesis in Helicobacter pylori J99
Subsystem of 85963.7 (emmamglass/PATHGENN), a genome-scale metabolic model of Helicobacter pylori J99. It holds 5 reactions and 1 gene.
The model file names no subsystems; reactions are grouped by the subsystem or pathway that their identifiers have in BiGG, VMH, KEGG or MetaCyc, so a group may be only a fragment of its pathway.
The model names genes by KEGG entries, such as hpj:jhp_0313. These are probably homologs, not this organism's own genes.

1. (R)-2,3-Dihydroxy-3-methylbutanoate:NADP+ oxidoreductase (isomerizing), EC 1.1.1.86
   (2S)-2-hydroxy-2-methyl-3-oxobutanoate + NADPH + H+ <=> (2R)-2,3-dihydroxy-3-methylbutanoate + NADP  (cytosol)
   Genes: hpj:jhp_0313

2. (S)-2-Acetolactate methylmutase, EC 1.1.1.86, 5.4.99.3
   (2S)-2-hydroxy-2-methyl-3-oxobutanoate <=> 2-Oxo-3-hydroxyisovalerate  (cytosol)
   Genes: hpj:jhp_0313

3. (R)-2,3-Dihydroxy-3-methylbutanoate:NADP+ oxidoreductase, EC 1.1.1.86
   NADP + 2,3-Dihydroxy-isovalerate <=> NADPH + H+ + 2-Oxo-3-hydroxyisovalerate  (cytosol)
   Genes: hpj:jhp_0313

4. (S)-2-Aceto-2-hydroxybutanoate:NADP+ oxidoreductase (isomerizing), EC 1.1.1.86, 5.4.99.3
   2-Aceto-2-hydroxybutanoate <=> (R)-3-Hydroxy-3-methyl-2-oxopentanoate  (cytosol)
   Genes: hpj:jhp_0313

5. (R)-2,3-Dihydroxy-3-methylpentanoate:NADP+ oxidoreductase, EC 1.1.1.86
   2,3-Dihydroxy-3-methylvalerate + NADP <=> NADPH + H+ + (R)-3-Hydroxy-3-methyl-2-oxopentanoate  (cytosol)
   Genes: hpj:jhp_0313